blankName (saracardoso/Metabolic_Models): Leukotriene metabolism (part 1 of 2)
Organism: Homo sapiens
169 reactions and 205 genes.

1. MAR01084, EC 2.3.2.2
   H+ + leukotriene C4 -> 5-L-gamma-glutamyl + LTD4  (extracellular)
   Genes: GGT5 or GGT1 or GGTLC2 or GGT7 or GGT2P or GGTLC1 or GGT6
   Evidence: PMID 6122208
   MetaNetX MNXR113275 Closed in the default model.

2. MAR01085, EC 3.4.13.19
   H2O + LTD4 -> glycine + leukotriene E4  (extracellular)
   Genes: DPEP1 or DPEP3 or DPEP2
   Evidence: PMID 3563417, 6293969
   KEGG R05055; MetaNetX MNXR109294

3. MAR01088, EC 2.3.1.-
   CoA + H+ + N-acetyl-LTE4 <-> acetyl-CoA + leukotriene E4  (cytosol)
   Genes: ZDHHC6 or HHAT or LPCAT2 or NAT14 or SH3GLB1 or ZDHHC8 or PNPLA3 or NAA10 or PORCN or ZDHHC15 or PLA2G15 or ZDHHC2 or YKT6 or NAT9 or NAA40 or LPCAT3 or NAA50 or NAA60 or LPGAT1 or MBOAT7 or PLAAT2 or NAT10 or ZDHHC4 or ESCO1 or MBOAT2 or NAT8 or LIPT1 or LPCAT1 or ZDHHC7 or ZDHHC5 or ZDHHC1 or ZDHHC12 or ZDHHC3 or ZDHHC19 or NAT16 or ZDHHC16 or ESCO2 or MBOAT1 or LCLAT1 or NAA20 or ZDHHC24 or ZDHHC14 or ZDHHC21 or LPCAT4 or ZDHHC13 or ZDHHC22 or MBOAT4 or ZDHHC20 or DGAT2L6 or ZDHHC23 or SATL1 or ZDHHC17 or ZDHHC9 or ZDHHC11 or GLYATL3 or ZDHHC18 or ZDHHC11B or NAA80
   Evidence: PMID 9870464, 9755286, 10833489, 9526099
   MetaNetX MNXR103657

4. MAR01087
   H+ + leukotriene E4 -> 11-trans-LTE4  (cytosol)

5. MAR01091, EC 2.3.1.-
   CoA + H+ + N-acetyl-LTE4 <-> acetyl-CoA + leukotriene E4  (nucleus)
   Genes: ZDHHC6 or HHAT or LPCAT2 or NAT14 or SH3GLB1 or ZDHHC8 or PNPLA3 or NAA10 or PORCN or ZDHHC15 or PLA2G15 or ZDHHC2 or YKT6 or NAT9 or NAA40 or LPCAT3 or NAA50 or NAA60 or LPGAT1 or MBOAT7 or PLAAT2 or NAT10 or ZDHHC4 or ESCO1 or MBOAT2 or NAT8 or LIPT1 or LPCAT1 or ZDHHC7 or ZDHHC5 or ZDHHC1 or ZDHHC12 or ZDHHC3 or ZDHHC19 or NAT16 or ZDHHC16 or ESCO2 or MBOAT1 or LCLAT1 or NAA20 or ZDHHC24 or ZDHHC14 or ZDHHC21 or LPCAT4 or ZDHHC13 or ZDHHC22 or MBOAT4 or ZDHHC20 or DGAT2L6 or ZDHHC23 or SATL1 or ZDHHC17 or ZDHHC9 or ZDHHC11 or GLYATL3 or ZDHHC18 or ZDHHC11B or NAA80
   Evidence: PMID 9870464, 9755286, 10833489, 9526099
   MetaNetX MNXR103657

6. MAR01093, EC 1.13.11.31, 1.13.11.34
   5,6-epoxytetraene + H2O + NADP+ <-> H+ + leukotriene A4 + NADPH + O2  (cytosol)
   Genes: ALOX5 or ALOX12
   Evidence: PMID 10224163, 9870464, 11323741
   MetaNetX MNXR103781

7. MAR01080, EC 3.3.2.6, 3.4.11.6
   H2O + leukotriene A4 -> leukotriene B4  (cytosol)
   Genes: LTA4H or RNPEP
   Evidence: PMID 6490615, 2995393
   Rhea 22325, 22324; KEGG R03057; MetaNetX MNXR107919

8. MAR01100, EC 1.1.1.184
   leukotriene B4 + NAD+ -> 12-keto-LTB4 + H+ + NADH  (cytosol)
   Genes: DHRS4 or CBR1 or CBR3
   Evidence: PMID 9862787, 11368003, 9799565
   KEGG R03863; MetaNetX MNXR103764, MNXR108484

9. MAR01107, EC 1.14.13.30
   12-keto-LTB4 + H+ + NADPH + O2 -> 12-oxo-20-hydroxy-LTB4 + H2O + NADP+  (cytosol)
   Genes: CYP4F11 or CYP4F22 or CYP4F2 or CYP4F8 or CYP4F3
   Evidence: PMID 9799565, 9862787, 11368003
   MetaNetX MNXR103772

10. MAR01109, EC 1.14.13.30
   12-oxo-20-hydroxy-LTB4 + H+ + NADPH + O2 -> 12-oxo-20-dihydroxy-LTB4 + H2O + NADP+  (cytosol)
   Genes: CYP4F11 or CYP4F22 or CYP4F2 or CYP4F8 or CYP4F3
   Evidence: PMID 9799565, 9862787, 11368003
   MetaNetX MNXR103773

11. MAR01111, EC 1.14.13.30
   12-oxo-20-dihydroxy-LTB4 + H+ + NADPH + O2 -> 12-oxo-20-trihydroxy-LTB4 + H2O + NADP+  (cytosol)
   Genes: CYP4F11 or CYP4F22 or CYP4F2 or CYP4F8 or CYP4F3
   Evidence: PMID 9799565, 9862787, 11368003
   MetaNetX MNXR103774

12. MAR01114
   12-oxo-20-carboxy-LTB4 + H+ + H2O <-> 12-oxo-20-trihydroxy-LTB4  (cytosol)
   Evidence: PMID 9799565, 9862787, 11368003
   MetaNetX MNXR103776

13. MAR01113
   12,20-dioxo-LTB4 + H2O <-> 12-oxo-20-dihydroxy-LTB4  (cytosol)
   Evidence: PMID 9799565, 9862787, 11368003
   MetaNetX MNXR103775

14. MAR01119, EC 2.5.1.18
   12-keto-LTB4 + GSH <-> 12-oxo-c-LTB3  (cytosol)
   Genes: MGST1 or GSTO2 or GSTP1 or MGST2 or GSTT2 or GSTZ1 or GSTT2B or GSTM1 or GSTM5 or GSTM3 or MGST3 or PTGES or GSTO1 or HPGDS or GSTM4 or GSTA4 or GSTA3 or GSTA5 or GSTK1 or GSTM2 or GSTA1 or GSTA2
   Evidence: PMID 8244977
   MetaNetX MNXR103551

15. MAR01123, EC 1.1.1.184
   10,11-dihydro-12R-hydroxy-LTC4 + NADP+ <-> 12-oxo-c-LTB3 + H+ + NADPH  (cytosol)
   Genes: DHRS4 or CBR1 or CBR3
   Evidence: PMID 8244977
   MetaNetX MNXR103552

16. MAR01228, EC 1.3.1.-
   12-keto-LTB4 + H+ + NADH -> 10,11-dihydro-12-oxo-LTB4 + NAD+  (cytosol)
   Genes: PTGR1 or HSD17B12 or TECRL
   Evidence: PMID 9862787, 8244977
   MetaNetX MNXR103897 Closed in the default model.

17. MAR01231, EC 1.1.1.184
   10,11-dihydro-12-oxo-LTB4 + H+ + NADPH -> 10,11-dihydro-LTB4 + NADP+  (cytosol)
   Genes: DHRS4 or CBR1 or CBR3
   Evidence: PMID 9862787, 8244977
   MetaNetX MNXR103900

18. MAR01234, EC 1.14.13.30
   10,11-dihydro-LTB4 + H+ + NADPH + O2 -> 20-OH-10,11-dihydro-LTB4 + H2O + NADP+  (cytosol)
   Genes: CYP4F11 or CYP4F22 or CYP4F2 or CYP4F8 or CYP4F3
   Evidence: PMID 9862787, 8244977
   MetaNetX MNXR103902

19. MAR01236, EC 1.14.13.30
   20-OH-10,11-dihydro-LTB4 + H+ + NADPH + O2 -> 10,11-dihydro-20-dihydroxy-LTB4 + H2O + NADP+  (cytosol)
   Genes: CYP4F11 or CYP4F22 or CYP4F2 or CYP4F8 or CYP4F3
   Evidence: PMID 9862787, 8244977
   MetaNetX MNXR103904

20. MAR01238, EC 1.14.13.30
   10,11-dihydro-20-dihydroxy-LTB4 + H+ + NADPH + O2 -> 10,11-dihydro-20-trihydroxy-LTB4 + H2O + NADP+  (cytosol)
   Genes: CYP4F11 or CYP4F22 or CYP4F2 or CYP4F8 or CYP4F3
   Evidence: PMID 9862787, 8244977
   MetaNetX MNXR103903

21. MAR01241
   10,11-dihydro-20-trihydroxy-LTB4 <-> 20-COOH-10,11-dihydro-LTB4 + H+ + H2O  (cytosol)
   MetaNetX MNXR103905

22. MAR01244, EC 1.1.1.184
   20-COOH-10,11-dihydro-LTB4 + NADP+ -> 20-COOH-LTB4 + H+ + NADPH  (cytosol)
   Genes: DHRS4 or CBR1 or CBR3
   Evidence: PMID 9862787, 8847485
   MetaNetX MNXR103987

23. MAR01132, EC 1.2.1.3
   20-COOH-LTB4 + 2 H+ + NADH <-> 20-oxo-LTB4 + H2O + NAD+  (cytosol)
   Genes: ALDH3A2 or ALDH2 or ALDH1B1 or ALDH9A1 or ALDH7A1
   Evidence: PMID 9799565, 9862787, 11368003
   MetaNetX MNXR103766

24. MAR01129, EC 1.1.1.1
   20-OH-LTB4 + NAD+ <-> 20-oxo-LTB4 + H+ + NADH  (cytosol)
   Genes: ADHFE1 or ADH6 or ADH1A or ADH7 or ADH1B or ADH5 or ADH4 or ADH1C
   Evidence: PMID 9862787, 11368003, 9799565
   MetaNetX MNXR103765

25. MAR01248, EC 6.2.1.3
   20-COOH-LTB4 + ATP + CoA -> 20-CoA-20-oxo-LTB4 + AMP + PPi  (cytosol)
   Genes: ACSL4 or ACSBG1 or ACSL3 or ACSBG2 or SLC27A2 or ACSL1 or ACSL6 or ACSL5 or MEIKIN
   Evidence: PMID 9784915
   MetaNetX MNXR103965 Closed in the default model.

26. MAR01280, EC 1.1.1.184
   10,11-dihydro-12-epi-LTB4 + NADP+ <-> 10,11-dihydro-12-oxo-LTB4 + H+ + NADPH  (cytosol)
   Genes: DHRS4 or CBR1 or CBR3

27. MAR01126, EC 1.14.13.30
   H+ + leukotriene B4 + NADPH + O2 -> 20-OH-LTB4 + H2O + NADP+  (cytosol)
   Genes: CYP4F11 or CYP4F22 or CYP4F2 or CYP4F8 or CYP4F3
   KEGG R03866; MetaNetX MNXR108486 Closed in the default model.

28. MAR01137, EC 1.14.13.30
   20-OH-LTB4 + H+ + NADPH + O2 -> 20-dihydroxy-LTB4 + H2O + NADP+  (cytosol)
   Genes: CYP4F11 or CYP4F22 or CYP4F2 or CYP4F8 or CYP4F3
   Evidence: PMID 9799565, 9862787, 11368003
   KEGG R03866; MetaNetX MNXR103768

29. MAR01139, EC 1.14.13.30
   20-dihydroxy-LTB4 + H+ + NADPH + O2 -> 20-trihydroxy-LTB4 + H2O + NADP+  (cytosol)
   Genes: CYP4F11 or CYP4F22 or CYP4F2 or CYP4F8 or CYP4F3
   Evidence: PMID 9799565, 9862787, 11368003
   MetaNetX MNXR103769

30. MAR01081, EC 4.4.1.20
   GSH + leukotriene A4 -> leukotriene C4  (cytosol)
   Genes: LTC4S
   Evidence: PMID 8052639, 7937884
   Rhea 17619, 17617; KEGG R03059; MetaNetX MNXR101248

31. MAR04796, EC 2.3.2.2
   H2O + leukotriene C4 -> glutamate + LTD4  (cytosol)
   Genes: GGT5 or GGT1 or GGTLC2 or GGT7 or GGT2P or GGT6 or GGTLC3
   Evidence: PMID 1968061
   KEGG R09875; MetaNetX MNXR100134, MNXR108487 Closed in the default model.

32. MAR01092
   H2O + leukotriene A4 -> 12-epi-LTB4  (cytosol)

33. MAR01096, EC 1.13.11.31, 1.13.11.34
   H+ + leukotriene A4 + NADPH + O2 -> 5,6-epoxytetraene + H2O + NADP+  (nucleus)
   Genes: ALOX5 or ALOX12
   Evidence: PMID 10224163, 9870464, 11323741
   MetaNetX MNXR103781

34. MAR01098, EC 1.1.1.-
   13,14-dihydro-15-oxo-lipoxin A4 + NADP+ <-> 15-oxo-lipoxin A4 + H+ + NADPH  (cytosol)
   Genes: HSD17B14 or HSD3B7 or DHRS2 or HTATIP2 or RDH10 or MDH1B or RDH12 or CBR4 or CTBP1 or RDH13 or BDH2 or HSD11B1L or SDR9C7 or SDR16C5 or HSD11B2 or SDR42E2 or SDR42E1 or WWOX or AKR1C1 or ADH5 or AKR1B10 or HSD17B11 or AKR1C4 or HSD17B8 or AKR1B15 or RDH14
   Evidence: PMID 10837478
   MetaNetX MNXR103587

35. MAR01097, EC 1.1.1.141
   15-oxo-lipoxin A4 + H+ + NADH <-> lipoxin A4 + NAD+  (cytosol)
   Genes: HPGD

36. MAR01099, EC 1.1.1.141
   13,14-dihydro-15-oxo-lipoxin A4 + H+ + NADPH <-> 13,14-dihydro-lipoxin A4 + NADP+  (cytosol)
   Genes: HPGD

37. MAR01101, EC 1.1.1.184
   leukotriene B4 + NAD+ -> 12-keto-LTB4 + H+ + NADH  (mitochondria)
   Genes: DHRS4 or CBR1 or CBR3
   Evidence: PMID 9862787, 11368003, 9799565
   KEGG R03863; MetaNetX MNXR103764, MNXR108484

38. MAR01120, EC 2.5.1.18
   12-keto-LTB4 + GSH <-> 12-oxo-c-LTB3  (mitochondria)
   Genes: MGST1 or GSTO2 or GSTP1 or MGST2 or GSTT2 or GSTZ1 or GSTT2B or GSTM1 or GSTM5 or GSTM3 or MGST3 or PTGES or GSTO1 or HPGDS or GSTM4 or GSTA4 or GSTA3 or GSTA5 or GSTK1 or GSTM2 or GSTA1 or GSTA2
   Evidence: PMID 8244977
   MetaNetX MNXR103551

39. MAR01124, EC 1.1.1.184
   10,11-dihydro-12R-hydroxy-LTC4 + NADP+ <-> 12-oxo-c-LTB3 + H+ + NADPH  (mitochondria)
   Genes: DHRS4 or CBR1 or CBR3
   Evidence: PMID 8244977
   MetaNetX MNXR103552

40. MAR01229, EC 1.3.1.-
   12-keto-LTB4 + H+ + NADH -> 10,11-dihydro-12-oxo-LTB4 + NAD+  (mitochondria)
   Genes: PTGR1 or HSD17B12 or TECRL
   Evidence: PMID 9862787, 8244977
   MetaNetX MNXR103898

41. MAR01232, EC 1.1.1.184
   10,11-dihydro-12-oxo-LTB4 + H+ + NADPH -> 10,11-dihydro-LTB4 + NADP+  (mitochondria)
   Genes: DHRS4 or CBR1 or CBR3
   Evidence: PMID 9862787, 8244977
   MetaNetX MNXR103901

42. MAR01264, EC 6.2.1.3
   10,11-dihydro-LTB4-CoA + AMP + PPi <-> 10,11-dihydro-LTB4 + ATP + CoA  (mitochondria)
   Genes: ACSL4 or ACSBG1 or ACSL3 or ACSBG2 or SLC27A2 or ACSL1 or ACSL6 or ACSL5 or MEIKIN
   Evidence: PMID 9784915
   MetaNetX MNXR103911

43. MAR01281, EC 1.1.1.184
   10,11-dihydro-12-epi-LTB4 + NADP+ <-> 10,11-dihydro-12-oxo-LTB4 + H+ + NADPH  (mitochondria)
   Genes: DHRS4 or CBR1 or CBR3

44. MAR01102, EC 1.1.1.184
   leukotriene B4 + NADP+ -> 12-keto-LTB4 + H+ + NADPH  (mitochondria)
   Genes: DHRS4 or CBR1 or CBR3
   Evidence: PMID 7929234, 1326548
   KEGG R03864; MetaNetX MNXR103916, MNXR108485

45. MAR01103, EC 1.1.1.184
   leukotriene B4 + NAD+ -> 12-keto-LTB4 + H+ + NADH  (endoplasmic reticulum)
   Genes: DHRS4 or CBR1 or CBR3
   Evidence: PMID 9862787, 11368003, 9799565
   KEGG R03863; MetaNetX MNXR103764, MNXR108484

46. MAR01108, EC 1.14.13.30
   12-keto-LTB4 + H+ + NADPH + O2 -> 12-oxo-20-hydroxy-LTB4 + H2O + NADP+  (endoplasmic reticulum)
   Genes: CYP4F11 or CYP4F22 or CYP4F2 or CYP4F8 or CYP4F3
   Evidence: PMID 9799565, 9862787, 11368003
   MetaNetX MNXR103772

47. MAR01110, EC 1.14.13.30
   12-oxo-20-hydroxy-LTB4 + H+ + NADPH + O2 -> 12-oxo-20-dihydroxy-LTB4 + H2O + NADP+  (endoplasmic reticulum)
   Genes: CYP4F11 or CYP4F22 or CYP4F2 or CYP4F8 or CYP4F3
   Evidence: PMID 9799565, 9862787, 11368003
   MetaNetX MNXR103773

48. MAR01112, EC 1.14.13.30
   12-oxo-20-dihydroxy-LTB4 + H+ + NADPH + O2 -> 12-oxo-20-trihydroxy-LTB4 + H2O + NADP+  (endoplasmic reticulum)
   Genes: CYP4F11 or CYP4F22 or CYP4F2 or CYP4F8 or CYP4F3
   Evidence: PMID 9799565, 9862787, 11368003
   MetaNetX MNXR103774

49. MAR01115
   12-oxo-20-carboxy-LTB4 + H+ + H2O <-> 12-oxo-20-trihydroxy-LTB4  (endoplasmic reticulum)
   Evidence: PMID 9799565, 9862787, 11368003

50. MAR01121, EC 2.5.1.18
   12-keto-LTB4 + GSH <-> 12-oxo-c-LTB3  (endoplasmic reticulum)
   Genes: MGST1 or GSTO2 or GSTP1 or MGST2 or GSTT2 or GSTZ1 or GSTT2B or GSTM1 or GSTM5 or GSTM3 or MGST3 or PTGES or GSTO1 or HPGDS or GSTM4 or GSTA4 or GSTA3 or GSTA5 or GSTK1 or GSTM2 or GSTA1 or GSTA2
   Evidence: PMID 8244977
   MetaNetX MNXR103551

51. MAR01105, EC 1.1.1.184
   leukotriene B4 + NADP+ -> 12-keto-LTB4 + H+ + NADPH  (peroxisome)
   Genes: DHRS4 or CBR1 or CBR3
   Evidence: PMID 7929234, 1326548
   KEGG R03864; MetaNetX MNXR103916, MNXR108485

52. MAR01122, EC 2.5.1.18
   12-keto-LTB4 + GSH <-> 12-oxo-c-LTB3  (peroxisome)
   Genes: MGST1 or GSTO2 or GSTP1 or MGST2 or GSTT2 or GSTZ1 or GSTT2B or GSTM1 or GSTM5 or GSTM3 or MGST3 or PTGES or GSTO1 or HPGDS or GSTM4 or GSTA4 or GSTA3 or GSTA5 or GSTK1 or GSTM2 or GSTA1 or GSTA2
   Evidence: PMID 8244977
   MetaNetX MNXR103551

53. MAR01125, EC 1.1.1.184
   10,11-dihydro-12R-hydroxy-LTC4 + NADP+ <-> 12-oxo-c-LTB3 + H+ + NADPH  (peroxisome)
   Genes: DHRS4 or CBR1 or CBR3
   Evidence: PMID 8244977
   MetaNetX MNXR103552

54. MAR01230, EC 1.3.1.-
   12-keto-LTB4 + H+ + NADH -> 10,11-dihydro-12-oxo-LTB4 + NAD+  (peroxisome)
   Genes: PTGR1 or HSD17B12 or TECRL
   Evidence: PMID 9862787, 8244977
   MetaNetX MNXR103898

55. MAR01233, EC 1.1.1.184
   10,11-dihydro-12-oxo-LTB4 + H+ + NADPH -> 10,11-dihydro-LTB4 + NADP+  (peroxisome)
   Genes: DHRS4 or CBR1 or CBR3
   Evidence: PMID 9862787, 8244977
   MetaNetX MNXR103901

56. MAR01266, EC 6.2.1.3
   10,11-dihydro-LTB4-CoA + AMP + PPi <-> 10,11-dihydro-LTB4 + ATP + CoA  (peroxisome)
   Genes: ACSL4 or ACSBG1 or ACSL3 or ACSBG2 or SLC27A2 or ACSL1 or ACSL6 or ACSL5 or MEIKIN
   Evidence: PMID 9784915
   MetaNetX MNXR103911

57. MAR01282, EC 1.1.1.184
   10,11-dihydro-12-epi-LTB4 + NADP+ <-> 10,11-dihydro-12-oxo-LTB4 + H+ + NADPH  (peroxisome)
   Genes: DHRS4 or CBR1 or CBR3

58. MAR01106, EC 1.1.1.184
   leukotriene B4 + NAD+ -> 12-keto-LTB4 + H+ + NADH  (peroxisome)
   Genes: DHRS4 or CBR1 or CBR3
   Evidence: PMID 9862787, 11368003, 9799565
   KEGG R03863; MetaNetX MNXR103764, MNXR108484

59. MAR01116, EC 1.1.1.184
   12-oxo-10,11-dihydro-20-COOH-LTB4 + NADP+ <-> 12-oxo-20-carboxy-LTB4 + H+ + NADPH  (cytosol)
   Genes: DHRS4 or CBR1 or CBR3
   Evidence: PMID 8244977, 9862787
   MetaNetX MNXR103986

60. MAR01117, EC 1.1.1.184
   12-oxo-10,11-dihydro-20-COOH-LTB4 + NADP+ <-> 12-oxo-20-carboxy-LTB4 + H+ + NADPH  (endoplasmic reticulum)
   Genes: DHRS4 or CBR1 or CBR3
   Evidence: PMID 8244977, 9862787
   MetaNetX MNXR103986

61. MAR01127, EC 1.14.13.30
   H+ + leukotriene B4 + NADPH + O2 -> 20-OH-LTB4 + H2O + NADP+  (mitochondria)
   Genes: CYP4F11 or CYP4F22 or CYP4F2 or CYP4F8 or CYP4F3
   KEGG R03866; MetaNetX MNXR108486 Closed in the default model.

62. MAR01130, EC 1.1.1.1
   20-OH-LTB4 + NAD+ -> 20-oxo-LTB4 + H+ + NADH  (mitochondria)
   Genes: ADHFE1 or ADH6 or ADH1A or ADH7 or ADH1B or ADH5 or ADH4 or ADH1C
   Evidence: PMID 9862787, 11368003, 9799565
   MetaNetX MNXR103765 Closed in the default model.

63. MAR01128, EC 1.14.13.30
   H+ + leukotriene B4 + NADPH + O2 -> 20-OH-LTB4 + H2O + NADP+  (endoplasmic reticulum)
   Genes: CYP4F11 or CYP4F22 or CYP4F2 or CYP4F8 or CYP4F3
   KEGG R03866; MetaNetX MNXR108486 Closed in the default model.

64. MAR01131, EC 1.1.1.1
   20-OH-LTB4 + NAD+ -> 20-oxo-LTB4 + H+ + NADH  (endoplasmic reticulum)
   Genes: ADHFE1 or ADH6 or ADH1A or ADH7 or ADH1B or ADH5 or ADH4 or ADH1C
   Evidence: PMID 9862787, 11368003, 9799565
   MetaNetX MNXR103765 Closed in the default model.

65. MAR01138, EC 1.14.13.30
   20-OH-LTB4 + H+ + NADPH + O2 -> 20-dihydroxy-LTB4 + H2O + NADP+  (endoplasmic reticulum)
   Genes: CYP4F11 or CYP4F22 or CYP4F2 or CYP4F8 or CYP4F3
   Evidence: PMID 9799565, 9862787, 11368003
   KEGG R03866; MetaNetX MNXR103768 Closed in the default model.

66. MAR01136
   20-dihydroxy-LTB4 -> 20-oxo-LTB4 + H2O  (endoplasmic reticulum)
   Evidence: PMID 9799565, 9862787, 11368003
   MetaNetX MNXR103771 Closed in the default model.

67. MAR01140, EC 1.14.13.30
   20-dihydroxy-LTB4 + H+ + NADPH + O2 -> 20-trihydroxy-LTB4 + H2O + NADP+  (endoplasmic reticulum)
   Genes: CYP4F11 or CYP4F22 or CYP4F2 or CYP4F8 or CYP4F3
   Evidence: PMID 9799565, 9862787, 11368003
   MetaNetX MNXR103769 Closed in the default model.

68. MAR01134, EC 1.2.1.3
   20-COOH-LTB4 + 2 H+ + NADH -> 20-oxo-LTB4 + H2O + NAD+  (endoplasmic reticulum)
   Genes: ALDH3A2 or ALDH2 or ALDH1B1 or ALDH9A1 or ALDH7A1
   Evidence: PMID 9799565, 9862787, 11368003
   MetaNetX MNXR103766 Closed in the default model.

69. MAR01142
   20-COOH-LTB4 + H+ + H2O -> 20-trihydroxy-LTB4  (endoplasmic reticulum)
   Evidence: PMID 9799565, 9862787, 11368003
   MetaNetX MNXR103770 Closed in the default model.

70. MAR01146, EC 1.1.1.184
   5-oxo-6-trans-LTB4 + H+ + NADPH <-> 6-trans-LTB4 + NADP+  (cytosol)
   Genes: DHRS4 or CBR1 or CBR3
   Evidence: PMID 9694844
   MetaNetX MNXR103868

71. MAR01147, EC 1.1.1.184
   5-oxo-6-trans-LTB4 + H+ + NADPH <-> 6-trans-LTB4 + NADP+  (mitochondria)
   Genes: DHRS4 or CBR1 or CBR3
   Evidence: PMID 9694844
   MetaNetX MNXR103869

72. MAR01148, EC 1.1.1.184
   5-oxo-6-trans-LTB4 + H+ + NADPH <-> 6-trans-LTB4 + NADP+  (peroxisome)
   Genes: DHRS4 or CBR1 or CBR3
   Evidence: PMID 9694844
   MetaNetX MNXR103869

73. MAR01149
   5-oxo-6-trans-LTB4 + H+ + NADPH <-> 6,7-dihydro-5-oxo-LTB4 + NADP+  (cytosol)
   Genes: CYP3A43 or CYP2D6 or CYP3A5 or CYP2C18 or CYP2E1 or CYP2J2 or CYP19A1 or CYP1B1 or CYP2C9 or CYP2C8 or CYP1A1 or CYP1A2 or CYP4B1 or CYP2U1 or CYP3A4 or CYP3A7 or CYP2S1 or CYP4F11 or CYP4Z1 or CYP4F12 or CYP4X1 or CYP4F8 or CYP2B6 or CYP2F1 or CYP2A13 or CYP2A7 or CYP2A6 or CYP3A7-CYP3A51P
   MetaNetX MNXR103870

74. MAR01153, EC 1.14.14.1
   6,7-dihydro-5-oxo-LTB4 + H+ + NADPH <-> 6,7-dihydro-LTB4 + NADP+  (cytosol)
   Genes: CYP3A43 or CYP2D6 or CYP3A5 or CYP2C18 or CYP2E1 or CYP2J2 or CYP19A1 or CYP1B1 or CYP2C9 or CYP2C8 or CYP1A1 or CYP1A2 or CYP4B1 or CYP2U1 or CYP3A4 or CYP3A7 or CYP2C19 or CYP2S1 or CYP4F11 or CYP4Z1 or CYP4F12 or CYP4X1 or CYP4F8 or CYP2B6 or CYP2F1 or CYP2A13 or CYP2A7 or CYP2A6 or CYP3A7-CYP3A51P
   Evidence: PMID 9694844
   MetaNetX MNXR103871

75. MAR01157, EC 6.2.1.3
   5-oxo-12(R)-hydroxy-eicosa-(8E,10E,14Z)-trienoyl-CoA + AMP + PPi <-> 6,7-dihydro-5-oxo-LTB4 + ATP + CoA  (cytosol)
   Genes: ACSL4 or ACSBG1 or ACSL3 or ACSBG2 or SLC27A2 or ACSL1 or ACSL6 or ACSL5 or MEIKIN
   Evidence: PMID 9784915
   MetaNetX MNXR103873

76. MAR01150
   5-oxo-6-trans-LTB4 + H+ + NADPH <-> 6,7-dihydro-5-oxo-LTB4 + NADP+  (mitochondria)
   Genes: CYP3A43 or CYP2D6 or CYP3A5 or CYP2C18 or CYP2E1 or CYP2J2 or CYP19A1 or CYP1B1 or CYP2C9 or CYP2C8 or CYP1A1 or CYP1A2 or CYP4B1 or CYP2U1 or CYP3A4 or CYP3A7 or CYP2S1 or CYP4F11 or CYP4Z1 or CYP4F12 or CYP4X1 or CYP4F8 or CYP2B6 or CYP2F1 or CYP2A13 or CYP2A7 or CYP2A6 or CYP3A7-CYP3A51P
   MetaNetX MNXR103870

77. MAR01154, EC 1.14.14.1
   6,7-dihydro-5-oxo-LTB4 + H+ + NADPH <-> 6,7-dihydro-LTB4 + NADP+  (mitochondria)
   Genes: CYP3A43 or CYP2D6 or CYP3A5 or CYP2C18 or CYP2E1 or CYP2J2 or CYP19A1 or CYP1B1 or CYP2C9 or CYP2C8 or CYP1A1 or CYP1A2 or CYP4B1 or CYP2U1 or CYP3A4 or CYP3A7 or CYP2C19 or CYP2S1 or CYP4F11 or CYP4Z1 or CYP4F12 or CYP4X1 or CYP4F8 or CYP2B6 or CYP2F1 or CYP2A13 or CYP2A7 or CYP2A6 or CYP3A7-CYP3A51P
   Evidence: PMID 9694844

78. MAR01158, EC 6.2.1.3
   5-oxo-12(R)-hydroxy-eicosa-(8E,10E,14Z)-trienoyl-CoA + AMP + PPi <-> 6,7-dihydro-5-oxo-LTB4 + ATP + CoA  (mitochondria)
   Genes: ACSL4 or ACSBG1 or ACSL3 or ACSBG2 or SLC27A2 or ACSL1 or ACSL6 or ACSL5 or MEIKIN
   Evidence: PMID 9784915
   MetaNetX MNXR103874

79. MAR01151
   5-oxo-6-trans-LTB4 + H+ + NADPH <-> 6,7-dihydro-5-oxo-LTB4 + NADP+  (endoplasmic reticulum)
   Genes: CYP3A43 or CYP2D6 or CYP3A5 or CYP2C18 or CYP2E1 or CYP2J2 or CYP19A1 or CYP1B1 or CYP2C9 or CYP2C8 or CYP1A1 or CYP1A2 or CYP4B1 or CYP2U1 or CYP3A4 or CYP3A7 or CYP2S1 or CYP4F11 or CYP4Z1 or CYP4F12 or CYP4X1 or CYP4F8 or CYP2B6 or CYP2F1 or CYP2A13 or CYP2A7 or CYP2A6 or CYP3A7-CYP3A51P
   MetaNetX MNXR103870

80. MAR01155, EC 1.14.14.1
   6,7-dihydro-5-oxo-LTB4 + H+ + NADPH <-> 6,7-dihydro-LTB4 + NADP+  (endoplasmic reticulum)
   Genes: CYP3A43 or CYP2D6 or CYP3A5 or CYP2C18 or CYP2E1 or CYP2J2 or CYP19A1 or CYP1B1 or CYP2C9 or CYP2C8 or CYP1A1 or CYP1A2 or CYP4B1 or CYP2U1 or CYP3A4 or CYP3A7 or CYP2C19 or CYP2S1 or CYP4F11 or CYP4Z1 or CYP4F12 or CYP4X1 or CYP4F8 or CYP2B6 or CYP2F1 or CYP2A13 or CYP2A7 or CYP2A6 or CYP3A7-CYP3A51P
   Evidence: PMID 9694844
   MetaNetX MNXR103871

81. MAR01159, EC 6.2.1.3
   5-oxo-12(R)-hydroxy-eicosa-(8E,10E,14Z)-trienoyl-CoA + AMP + PPi <-> 6,7-dihydro-5-oxo-LTB4 + ATP + CoA  (endoplasmic reticulum)
   Genes: ACSL4 or ACSBG1 or ACSL3 or ACSBG2 or SLC27A2 or ACSL1 or ACSL6 or ACSL5 or MEIKIN
   Evidence: PMID 9784915
   MetaNetX MNXR103874

82. MAR01152
   5-oxo-6-trans-LTB4 + H+ + NADPH <-> 6,7-dihydro-5-oxo-LTB4 + NADP+  (peroxisome)
   Genes: CYP3A43 or CYP2D6 or CYP3A5 or CYP2C18 or CYP2E1 or CYP2J2 or CYP19A1 or CYP1B1 or CYP2C9 or CYP2C8 or CYP1A1 or CYP1A2 or CYP4B1 or CYP2U1 or CYP3A4 or CYP3A7 or CYP2S1 or CYP4F11 or CYP4Z1 or CYP4F12 or CYP4X1 or CYP4F8 or CYP2B6 or CYP2F1 or CYP2A13 or CYP2A7 or CYP2A6 or CYP3A7-CYP3A51P
   MetaNetX MNXR103870

83. MAR01156, EC 1.14.14.1
   6,7-dihydro-5-oxo-LTB4 + H+ + NADPH <-> 6,7-dihydro-LTB4 + NADP+  (peroxisome)
   Genes: CYP3A43 or CYP2D6 or CYP3A5 or CYP2C18 or CYP2E1 or CYP2J2 or CYP19A1 or CYP1B1 or CYP2C9 or CYP2C8 or CYP1A1 or CYP1A2 or CYP4B1 or CYP2U1 or CYP3A4 or CYP3A7 or CYP2C19 or CYP2S1 or CYP4F11 or CYP4Z1 or CYP4F12 or CYP4X1 or CYP4F8 or CYP2B6 or CYP2F1 or CYP2A13 or CYP2A7 or CYP2A6 or CYP3A7-CYP3A51P
   Evidence: PMID 9694844